Limonene and pinene degradation in Ruthenibacterium lactatiformans
Subsystem of 1550024.413 (emmamglass/ProbioticsAndWomensHealth), a genome-scale metabolic model of Ruthenibacterium lactatiformans. It holds 3 reactions and 5 genes.
The model file names no subsystems; reactions are grouped by the subsystem or pathway that their identifiers have in BiGG, VMH, KEGG or MetaCyc, so a group may be only a fragment of its pathway.
The model names genes by KEGG entries, such as rhp:LPB142_03855. These are probably homologs, not this organism's own genes.

1. 4-isopropenyl-7-methyloxepan-2-one lactonohydrolase, EC 3.1.1.83
   (4S,7R)-4-Isopropenyl-7-methyl-2-oxo-oxepanone + H2O => (3S)-6-Hydroxy-3-isopropenyl-heptanoate + H+  (cytosol)
   Genes: rhp:LPB142_03855 or lmoi:VV02_08280 or kphy:AOZ06_24390

2. Perillyl-alcohol:NAD+ oxidoreductase, EC 1.1.1.144
   Perillyl alcohol + NAD <=> Perillaldehyde + NADH + H+  (cytosol)
   Genes: ag:AAC25032

3. Aldehyde:NAD+ oxidoreductase, EC 1.2.1.3
   H2O + NAD + Perillaldehyde <=> Perillic acid + NADH + 2 H+  (cytosol)
   Genes: bpro:PMF13cell1_03297